Lysine degradation - Cronobacter sakazakii ATCC 29544
KEGG pathway csj00310
Organism: Cronobacter sakazakii ATCC 29544 (Prokaryotes > Bacteria > Enterobacteria > Cronobacter)
Projected from a reference pathway through KEGG orthologs, so not all of it need apply to this organism.
Class: Metabolism > Amino acid metabolism

Lysine degradation, bacteria, L-lysine => succinate (module M00956, partly present)
1. L-Lysine => Cadaverine. L-Lysine <=> Cadaverine + CO2 (R00462, EC 4.1.1.18). Catalysed by lysine decarboxylase: CSK29544_00081.
2. Cadaverine => 5-Aminopentanal. Cadaverine + 2-Oxoglutarate <=> 5-Aminopentanal + L-Glutamate (R12214, EC 2.6.1.82). Catalysed by putrescine aminotransferase: CSK29544_00473.
3. 5-Aminopentanal => 5-Aminopentanoate. 5-Aminopentanal + NAD+ + H2O <=> 5-Aminopentanoate + NADH + H+ (R12215, EC 1.2.1.19). Catalysed by aminobutyraldehyde dehydrogenase: CSK29544_03207.
4. 5-Aminopentanoate <=> 5-Oxopentanoate. 5-Aminopentanoate + 2-Oxoglutarate <=> 5-Oxopentanoate + L-Glutamate (R02274, EC 2.6.1.48). Catalysed by 4-aminobutyrate aminotransferase / (S)-3-amino-2-methylpropionate transaminase / 5-aminovalerate transaminase: CSK29544_02520.
5. 5-Oxopentanoate <=> Glutarate. 5-Oxopentanoate + NAD+ + H2O <=> Glutarate + NADH + H+ (R02401, EC 1.2.1.20). Catalysed by succinate-semialdehyde dehydrogenase / glutarate-semialdehyde dehydrogenase: CSK29544_00604.
6. Glutarate + 2-Oxoglutarate => (S)-2-Hydroxyglutarate + Succinate. Reaction R12216. No gene is listed for this step.
7. (S)-2-Hydroxyglutarate => 2-Oxoglutarate. Reaction R12217. No gene is listed for this step.

Further reactions
Crotonoyl-CoA => (S)-3-Hydroxybutanoyl-CoA. (S)-3-Hydroxybutanoyl-CoA <=> Crotonoyl-CoA + H2O (R03026, EC 4.2.1.17). Catalysed by 3-hydroxyacyl-CoA dehydrogenase / enoyl-CoA hydratase / 3-hydroxybutyryl-CoA epimerase: CSK29544_02191; 3-hydroxyacyl-CoA dehydrogenase / enoyl-CoA hydratase / 3-hydroxybutyryl-CoA epimerase / enoyl-CoA isomerase: CSK29544_00675.
(S)-3-Hydroxybutanoyl-CoA <=> Acetoacetyl-CoA. (S)-3-Hydroxybutanoyl-CoA + NAD+ <=> Acetoacetyl-CoA + NADH + H+ (R01975, EC 1.1.1.35). Catalysed by 3-hydroxyacyl-CoA dehydrogenase / enoyl-CoA hydratase / 3-hydroxybutyryl-CoA epimerase: CSK29544_02191; 3-hydroxyacyl-CoA dehydrogenase / enoyl-CoA hydratase / 3-hydroxybutyryl-CoA epimerase / enoyl-CoA isomerase: CSK29544_00675.
Acetoacetyl-CoA => Acetyl-CoA. 2 Acetyl-CoA <=> CoA + Acetoacetyl-CoA (R00238, EC 2.3.1.9). Catalysed by acetyl-CoA C-acetyltransferase: CSK29544_01707.
L-Lysine <=> D-Lysine (R00460, EC 5.1.1.10). Catalysed by amino-acid racemase: CSK29544_01720.
2-Oxoadipate => (R)-2-Hydroxyglutarate. 2-Oxoadipate + Oxygen <=> (R)-2-Hydroxyglutarate + CO2 (R13011, EC 1.13.11.93). Catalysed by 2-oxoadipate dioxygenase/decarboxylase: CSK29544_02975.
(R)-2-Hydroxyglutarate <=> 2-Oxoglutarate (R13036, EC 1.1.-.-). Catalysed by (R)-2-hydroxyglutarate dehydrogenase: CSK29544_03389.
[Dihydrolipoyllysine-residue succinyltransferase] S-glutaryldihydrolipoyllysine => Glutaryl-CoA. Glutaryl-CoA + Enzyme N6-(dihydrolipoyl)lysine <=> CoA + [Dihydrolipoyllysine-residue succinyltransferase] S-glutaryldihydrolipoyllysine (R02571, EC 2.3.1.61). Catalysed by 2-oxoglutarate dehydrogenase E2 component (dihydrolipoamide succinyltransferase): CSK29544_03916.
Enzyme N6-(dihydrolipoyl)lysine => Enzyme N6-(lipoyl)lysine. Enzyme N6-(dihydrolipoyl)lysine + NAD+ <=> Enzyme N6-(lipoyl)lysine + NADH + H+ (R07618, EC 1.8.1.4). Catalysed by dihydrolipoyl dehydrogenase: CSK29544_00143.
